Arginine and proline metabolism in Saccharomyces cerevisiae S288C
Subsystem of The Consensus Genome-Scale Metabolic Model of Yeast (hongzhonglu/digital_cell_course), a genome-scale metabolic model of Saccharomyces cerevisiae S288C. It holds 20 reactions and 12 genes.

- H+ + S-adenosyl-L-methionine → CO2 + S-adenosylmethioninamine in the cytoplasm. adenosylmethionine decarboxylase (EC 4.1.1.50), encoded by SPE2 [YOL052C]. PMID 3087344.
- putrescine + S-adenosylmethioninamine → 5'-S-methyl-5'-thioadenosine + H+ + spermidine in the cytoplasm. spermidine synthase (EC 2.5.1.16), encoded by SPE3 [YPR069C].
- H2O [cytoplasm] + spermidine [cytoplasm] + ubiquinone-6 [mitochondrion] → 4-aminobutanal [cytoplasm] + trimethylenediamine [cytoplasm] + ubiquinol-6 [mitochondrion]. deoxyhypusine synthase, cytosolic/mitochondrial (EC 2.5.1.46), encoded by DYS1 [YHR068W].
- S-adenosylmethioninamine + spermidine → 5'-S-methyl-5'-thioadenosine + H+ + spermine in the cytoplasm. spermine synthase (EC 2.5.1.22), encoded by SPE4 [YLR146C].
- H2O + oxygen + spermine → 3-aminopropanal + hydrogen peroxide + spermidine in the cytoplasm. poylamine oxidase (EC 1.5.3.17), encoded by FMS1 [YMR020W]. PMID 12670477.
- acetyl-CoA + spermidine → CoA + H+ + N(1)-acetylspermidine in the cytoplasm. spermidine acetyltransferase, no gene assigned.
- acetyl-CoA + spermine → CoA + H+ + N(1)-acetylspermine in the cytoplasm. diamine transaminase, encoded by PAA1 [YDR071C].
- 4-aminobutanal + H2O + NAD → gamma-aminobutyrate + 2 H+ + NADH in the mitochondrion. Aminobutyraldehyde dehydrogenase (EC 1.2.1.5), encoded by ALD4 [YOR374W].
- 2-oxoglutarate + erythro-4-hydroxy-L-glutamic acid → 4-hydroxy-2-oxoglutarate + L-glutamate in the cytoplasm. L-erythro-4-hydroxyglutamate:2-oxoglutarate aminotransferase (EC 2.6.1.1), encoded by AAT2 [YLR027C].
- ATP + L-glutamate → ADP + L-gamma-glutamyl phosphate in the cytoplasm. glutamate 5-kinase (EC 2.7.2.11), encoded by PRO1 [YDR300C].
- H+ + L-gamma-glutamyl phosphate + NADPH → L-glutamic 5-semialdehyde + NADP(+) + phosphate in the cytoplasm. glutamate-5-semialdehyde dehydrogenase (EC 1.2.1.41), encoded by PRO2 [YOR323C].
- L-glutamic 5-semialdehyde ⇌ 1-pyrroline-5-carboxylate + H+ + H2O in the cytoplasm. L-glutamate 5-semialdehyde dehydratase, no gene assigned.
- 1-pyrroline-5-carboxylate + 2 H+ + NADPH → L-proline + NADP(+) in the cytoplasm. pyrroline-5-carboxylate reductase (EC 1.5.1.2), encoded by PRO3 [YER023W].
- 2-oxoglutarate + erythro-4-hydroxy-L-glutamic acid → 4-hydroxy-2-oxoglutarate + L-glutamate in the peroxisome. L-erythro-4-hydroxyglutamate:2-oxoglutarate aminotransferase (EC 2.6.1.1), encoded by AAT2 [YLR027C].
- 2-oxoglutarate + ornithine → L-glutamate + L-glutamic 5-semialdehyde in the cytoplasm. ornithine transaminase (EC 2.6.1.13), encoded by CAR2 [YLR438W].
- 1-pyrroline-3-hydroxy-5-carboxylic acid + H+ + H2O → L-4-hydroxyglutamic semialdehyde in the mitochondrion. L-1-pyrroline-3-hydroxy-5-carboxylate spontaneous conversion to L-4-hydroxyglutamate semialdehyde, no gene assigned.
- N-phosphocreatine → phosphate + creatinine in the cytoplasm. R07420, no gene assigned. added after the Biolog update (PR #149); seed:rxn05129;N-phosphocreatine_P Source
- ADP + H+ + N(omega)-phospho-L-arginine ⇌ ATP + L-arginine in the cytoplasm. ATP:L-arginine Nomega-phosphotransferase (EC 2.7.3.3), no gene assigned. added after the Biolog update (PR #149); rhea:22940;N(omega)-phospho-L-arginine_P Source
- 1-pyrroline-3-hydroxy-5-carboxylic acid + 2 H+ + NADPH → NADP(+) + trans-4-hydroxy-L-proline in the cytoplasm. L-hydroxyproline reductase (NADP) (EC 1.5.1.2), encoded by PRO3 [YER023W].
- NAD + trans-4-hydroxy-L-proline ⇌ 1-pyrroline-3-hydroxy-5-carboxylic acid + 2 H+ + NADH in the cytoplasm. trans-4-hydroxy-L-proline dehydrogenase (EC 1.5.1.2), encoded by PRO3 [YER023W]. New rxns from databases curation (PR #304)